serinebiosynthesis in an organism or community that the file does not name
Subsystem of PlantCoreMetabolism v2.0.0 (cropsinsilico/tissue-specific-FBA-models), a genome-scale metabolic model of an organism or community that the file does not name. It holds 3 reactions.

reaction | equation | compartment | EC | gene rule | PMID
PGLYCDEHYDROG_RXN_p: PGLYCDEHYDROG-RXN:Phosphoglycerate dehydrogenase | 3-Phosphoglycerate + NAD <=> NADH + 3-P-HYDROXYPYRUVATE + H+ | plastid | 1.1.1.95 | - | -
PSERTRANSAM_RXN_p: PSERTRANSAM-RXN:Phosphoserine aminotransferase | 3-P-HYDROXYPYRUVATE + L-Glutamate <=> 2-KETOGLUTARATE + 3-P-SERINE | plastid | 2.6.1.52 | - | -
RXN0_5114_p: RXN0-5114:NIL | 3-P-SERINE + H2O => Pi + L-Serine | plastid | 3.1.3.3 | - | -